One subsystem of allOutput (diCenzo-GC/S_meliloti_pSymA_swapping), a genome-scale metabolic model of an organism or community that the file does not name: 20 reactions and 36 genes.
The model file names no subsystems; reactions are grouped by the subsystem or pathway that their identifiers have in BiGG, VMH, KEGG or MetaCyc, so a group may be only a fragment of its pathway.

- ATP + Pyruvate ⇌ ADP + Phosphoenolpyruvate in the cytosol. ATP:pyruvate O2-phosphotransferase (EC 2.7.1.40), encoded by Annotated_BL225C.CDS.9753.
- 2-Phospho-D-glycerate ⇌ H2O + Phosphoenolpyruvate in the cytosol. 2-Phospho-D-glycerate hydro-lyase (EC 4.2.1.11), encoded by Annotated_BL225C.CDS.8212.
- H+ + ATP + Oxaloacetate → ADP + CO2 + Phosphoenolpyruvate in the cytosol. ATP:oxaloacetate carboxy-lyase (transphosphorylating) (EC 4.1.1.49), encoded by Annotated_BL225C.CDS.10287.
- NAD + Ethanol ⇌ NADH + H+ + Acetaldehyde in the cytosol. Ethanol:NAD+ oxidoreductase (EC 1.1.1.1, 1.1.1.71), encoded by (Annotated_BL225C.CDS.7727 or Annotated_BL225C.CDS.9655 or Annotated_BL225C.CDS.9406 or Annotated_BL225C.CDS.9813 or Annotated_BL225C.CDS.11716 or Annotated_BL225C.CDS.8883 or Annotated_BL225C.CDS.11080 or Annotated_BL225C.CDS.9167) or (Annotated_BL225C.CDS.11286).
- NAD + H2O + Acetaldehyde → NADH + 2 H+ + Acetate in the cytosol. Acetaldehyde:NAD+ oxidoreductase (EC 1.2.1.3, 1.2.1.5), encoded by (Annotated_BL225C.CDS.11514 or Annotated_BL225C.CDS.11056) or (Annotated_BL225C.CDS.4108 or Annotated_BL225C.CDS.4109).
- CoA + H+ + ATP + Acetate ⇌ PPi + Acetyl-CoA + AMP in the cytosol. Acetate:CoA ligase (AMP-forming) (EC 6.2.1.1), encoded by Annotated_BL225C.CDS.10228 or Annotated_BL225C.CDS.10230 or Annotated_BL225C.CDS.9594.
- Acetyl-CoA + Dihydrolipoamide ⇌ CoA + S-Acetyldihydrolipoamide in the cytosol. acetyl-CoA:enzyme N6-(dihydrolipoyl)lysine S-acetyltransferase (EC 2.3.1.12), encoded by Annotated_BL225C.CDS.8216.
- 2-Hydroxyethyl-ThPP + Lipoamide ⇌ TPP + S-Acetyldihydrolipoamide in the cytosol. 2-(alpha-Hydroxyethyl)thiamine diphosphate:lipoamide (EC 1.2.4.1), encoded by Annotated_BL225C.CDS.8215 and Annotated_BL225C.CDS.8214.
- TPP + H+ + Pyruvate → CO2 + 2-Hydroxyethyl-ThPP in the cytosol. pyruvate:thiamin diphosphate acetaldehydetransferase (EC 1.2.4.1, 2.2.1.6, 4.1.1.1), encoded by ((Annotated_BL225C.CDS.9066 and Annotated_BL225C.CDS.9065) or (Annotated_BL225C.CDS.8215 and Annotated_BL225C.CDS.8214)) or (Annotated_BL225C.CDS.11444).
- TPP + Acetaldehyde ⇌ 2-Hydroxyethyl-ThPP in the cytosol. rxn00544 (EC 4.1.1.1), encoded by Annotated_BL225C.CDS.11444.
- Glucose-1-phosphate ⇌ D-glucose-6-phosphate in the cytosol. alpha-D-Glucose 1-phosphate 1,6-phosphomutase (EC 5.4.2.2, 5.4.2.5), encoded by Annotated_BL225C.CDS.9809.
- D-glucose-6-phosphate ⇌ beta-D-Glucose 6-phosphate in the cytosol. alpha-D-Glucose 6-phosphate ketol-isomerase (EC 5.1.3.15, 5.3.1.9), encoded by Annotated_BL225C.CDS.7266.
- beta-D-Glucose + ATP ⇌ ADP + beta-D-Glucose 6-phosphate in the cytosol. ATP:D-glucose 6-phosphotransferase (EC 2.7.1.1, 2.7.1.2), encoded by Annotated_BL225C.CDS.10403.
- beta-D-Glucose 6-phosphate ⇌ D-fructose-6-phosphate in the cytosol. beta-D-Glucose 6-phosphate ketol-isomerase (EC 5.3.1.9), encoded by Annotated_BL225C.CDS.7266.
- 2-Phospho-D-glycerate ⇌ 3-Phosphoglycerate in the cytosol. 2-Phospho-D-glycerate 2,3-phosphomutase (EC 5.4.2.1, 5.4.2.11, 5.4.2.12), encoded by Annotated_BL225C.CDS.10406 or Annotated_BL225C.CDS.7656 or Annotated_BL225C.CDS.11937.
- H+ + ATP + 3-Phosphoglycerate ⇌ ADP + 1,3-Bisphospho-D-glycerate in the cytosol. ATP:3-phospho-D-glycerate 1-phosphotransferase (EC 2.7.2.3), encoded by Annotated_BL225C.CDS.9730.
- NAD + Phosphate + Glyceraldehyde3-phosphate ⇌ NADH + 1,3-Bisphospho-D-glycerate in the cytosol. D-Glyceraldehyde-3-phosphate:NAD+ oxidoreductase(phosphorylating) (EC 1.2.1.12, 1.2.1.59), encoded by Annotated_BL225C.CDS.9728.
- NADPH + 1,3-Bisphospho-D-glycerate → NADP + Phosphate + Glyceraldehyde3-phosphate in the cytosol. D-Glyceraldehyde-3-phosphate:NADP+ oxidoreductase(phosphorylating) (EC 1.2.1.13, 1.2.1.59), encoded by Annotated_BL225C.CDS.9728.
- Glyceraldehyde3-phosphate ⇌ Glycerone-phosphate in the cytosol. D-Glyceraldehyde-3-phosphate ketol-isomerase (EC 5.3.1.1), encoded by Annotated_BL225C.CDS.9182 or Annotated_BL225C.CDS.8207.
- D-Glucose ⇌ beta-D-Glucose in the cytosol. alpha-D-Glucose 1-epimerase (EC 5.1.3.3), encoded by Annotated_BL225C.CDS.10086.

Subsystem: Glycolysis / Gluconeogenesis